EMBL GEMs Jonquetella anthropi DSM 22815: Purine and Pyrimidine Biosynthesis
Organism: Jonquetella anthropi DSM 22815
23 reactions and 22 genes.
The model file names no subsystems; reactions are grouped by the subsystem or pathway that their identifiers have in BiGG, VMH, KEGG or MetaCyc, so a group may be only a fragment of its pathway.

1. Adenylosuccinate synthase (ADSS), EC 6.3.4.4
   L-Aspartate + GTP + IMP -> N6-(1,2-Dicarboxyethyl)-AMP + GDP + 2 H+ + Phosphate  (cytosol)
   Genes: WP_008521460.1

2. Adenylsuccinate lyase (ADSL1r), EC 4.3.2.2
   N6-(1,2-Dicarboxyethyl)-AMP <-> AMP + Fumarate  (cytosol)
   Genes: WP_008523053.1

3. Adenylosuccinate lyase (ADSL2r), EC 4.3.2.2
   (S)-2-[5-Amino-1-(5-phospho-D-ribosyl)imidazole-4-carboxamido]succinate <-> 5-Amino-1-(5-Phospho-D-ribosyl)imidazole-4-carboxamide + Fumarate  (cytosol)
   Genes: WP_008523053.1

4. Phosphoribosylaminoimidazolecarboxamide formyltransferase (AICART), EC 2.1.2.3
   10-Formyltetrahydrofolate + 5-Amino-1-(5-Phospho-D-ribosyl)imidazole-4-carboxamide <-> 5-Formamido-1-(5-phospho-D-ribosyl)imidazole-4-carboxamide + 5,6,7,8-Tetrahydrofolate  (cytosol)
   Genes: WP_008523256.1

5. IMP cyclohydrolase (IMPC), EC 3.5.4.10
   H2O + IMP <-> 5-Formamido-1-(5-phospho-D-ribosyl)imidazole-4-carboxamide  (cytosol)
   Genes: WP_008523256.1

6. Phosphoribosylglycinamide formyltransferase (GARFT), EC 2.1.2.2
   10-Formyltetrahydrofolate + N1-(5-Phospho-D-ribosyl)glycinamide <-> N2-Formyl-N1-(5-phospho-D-ribosyl)glycinamide + H+ + 5,6,7,8-Tetrahydrofolate  (cytosol)
   Genes: WP_008523255.1

7. Phosphoribosylformylglycinamidine synthase (PRFGS), EC 6.3.5.3
   ATP + N2-Formyl-N1-(5-phospho-D-ribosyl)glycinamide + L-Glutamine + H2O -> ADP + 2-(Formamido)-N1-(5-phospho-D-ribosyl)acetamidine + L-Glutamate + H+ + Phosphate  (cytosol)
   Genes: WP_008521752.1 or WP_008521753.1

8. Phosphoribosylaminoimidazole synthase (PRAIS), EC 6.3.3.1
   ATP + 2-(Formamido)-N1-(5-phospho-D-ribosyl)acetamidine -> ADP + 5-amino-1-(5-phospho-D-ribosyl)imidazole + 2 H+ + Phosphate  (cytosol)
   Genes: WP_008523254.1

9. Phosphoribosylaminoimidazole carboxylase (AIRC2), EC 6.3.4.18
   5-amino-1-(5-phospho-D-ribosyl)imidazole + ATP + Bicarbonate -> 5-phosphoribosyl-5-carboxyaminoimidazole + ADP + H+ + Phosphate  (cytosol)
   Genes: WP_008522923.1

10. Phosphoribosylaminoimidazole carboxylase (mutase rxn) (AIRC3), EC 5.4.99.18
   5-amino-1-(5-phospho-D-ribosyl)imidazole-4-carboxylate <-> 5-phosphoribosyl-5-carboxyaminoimidazole  (cytosol)
   Genes: WP_008521759.1 or WP_008522923.1

11. Aspartate carbamoyltransferase (ASPCT), EC 2.1.3.2
   L-Aspartate + Carbamoyl phosphate -> N-Carbamoyl-L-aspartate + H+ + Phosphate  (cytosol)
   Genes: WP_008523136.1

12. Dihydroorotase (DHORTS), EC 3.5.2.3
   (S)-Dihydroorotate + H2O <-> N-Carbamoyl-L-aspartate + H+  (cytosol)
   Genes: WP_008522604.1

13. Dihydroorotic acid (menaquinone-8) (DHORD5)
   (S)-Dihydroorotate + Menaquinone 8 -> Menaquinol 8 + Orotate  (cytosol)
   Genes: WP_008520425.1 and WP_008522611.1

14. Orotate phosphoribosyltransferase (ORPT), EC 2.4.2.10
   Orotidine 5'-phosphate + Diphosphate <-> Orotate + 5-Phospho-alpha-D-ribose 1-diphosphate  (cytosol)
   Genes: WP_008520429.1

15. Glutamine phosphoribosyldiphosphate amidotransferase (GLUPRT), EC 2.4.2.14
   L-Glutamine + H2O + 5-Phospho-alpha-D-ribose 1-diphosphate -> L-Glutamate + Diphosphate + 5-Phospho-beta-D-ribosylamine  (cytosol)
   Genes: WP_008523253.1

16. Phosphoribosylglycinamide synthase (PRAGSr), EC 6.3.4.13
   ATP + Glycine + 5-Phospho-beta-D-ribosylamine <-> ADP + N1-(5-Phospho-D-ribosyl)glycinamide + H+ + Phosphate  (cytosol)
   Genes: WP_008523254.1 or WP_008523257.1

17. Dihydoorotic acid dehydrogenase  irreversible (DHORDi), EC 1.3.99.11
   (S)-Dihydroorotate + O2 -> Hydrogen peroxide + Orotate  (cytosol)
   Genes: WP_008520425.1 and WP_008522611.1

18. IMP dehydrogenase (IMPD), EC 1.1.1.205
   H2O + IMP + NAD+ -> H+ + NADH + Xanthosine 5'-phosphate  (cytosol)
   Genes: WP_008520278.1 or WP_008522818.1

19. GMP synthase (GMPS), EC 6.3.5.2
   ATP + Ammonium + Xanthosine 5'-phosphate -> AMP + GMP + 2 H+ + Diphosphate  (cytosol)
   Genes: WP_008522441.1

20. Guanylate kinase  GMPdATP (GK2), EC 2.7.4.8
   DATP + GMP <-> DADP + GDP  (cytosol)
   Genes: WP_008523018.1

21. GMP synthase (GMPS2), EC 6.3.5.2
   ATP + L-Glutamine + H2O + Xanthosine 5'-phosphate -> AMP + L-Glutamate + GMP + 2 H+ + Diphosphate  (cytosol)
   Genes: WP_008522441.1

22. Orotidine-5'-phosphate decarboxylase (OMPDC), EC 4.1.1.23
   H+ + Orotidine 5'-phosphate -> CO2 + UMP  (cytosol)
   Genes: WP_008520427.1

23. Phosphoribosylaminoimidazolesuccinocarboxamide synthase (PRASCSi), EC 6.3.2.6
   5-amino-1-(5-phospho-D-ribosyl)imidazole-4-carboxylate + L-Aspartate + ATP -> (S)-2-[5-Amino-1-(5-phospho-D-ribosyl)imidazole-4-carboxamido]succinate + ADP + H+ + Phosphate  (cytosol)
   Genes: WP_008521750.1